A KEGG organism pathway
Organism: Leptidea sinapis (Wood White) (Eukaryotes > Animals > Insects > Lepidoptera) (part 9 of 9)
The steps and any description are KEGG's general ones. This genome's genes are matched to them by orthology.

Further reactions
* Protein lysine <=> Protein N6-methyl-L-lysine. Protein lysine + S-Adenosyl-L-methionine <=> Protein N6-methyl-L-lysine + S-Adenosyl-L-homocysteine (R03875, EC 2.1.1.354, 2.1.1.355, 2.1.1.356, 2.1.1.357, 2.1.1.361, 2.1.1.367). Catalysed by [histone H3]-lysine9 N-methyltransferase (ecotropic virus integration site 1 protein): 126977450; [histone H3]-lysine9 N-trimethyltransferase SUV39H: Eif2g (126972213); [histone H3]-lysine9 N-trimethyltransferase EHMT: G9a (126964489); [histone H3]-lysine4 N-trimethyltransferase SETD1: Set1 (126975733); [histone H3]-lysine4/36 N-trimethyltransferase SMYD: Smyd3 (126964653); [histone H4]-lysine20 N-methyltransferase SETD8: Set8 (126974211); [histone H3]-lysine27 N-trimethyltransferase EZH2: E(z) (126976658); [histone H3]-lysine36 N-dimethyltransferase SETMAR: 126971130.
* Protein N6-methyl-L-lysine <=> Protein N6,N6-dimethyl-L-lysine. S-Adenosyl-L-methionine + Protein N6-methyl-L-lysine <=> S-Adenosyl-L-homocysteine + Protein N6,N6-dimethyl-L-lysine (R04866, EC 2.1.1.354, 2.1.1.355, 2.1.1.356, 2.1.1.357, 2.1.1.362). Catalysed by [histone H3]-lysine9 N-trimethyltransferase SUV39H: Eif2g; [histone H3]-lysine9 N-trimethyltransferase EHMT: G9a; [histone H3]-lysine4 N-trimethyltransferase SETD1: Set1; [histone H3]-lysine4/36 N-trimethyltransferase SMYD: Smyd3; [histone H4]-N-methyl-L-lysine20 N-methyltransferase: Hmt4-20 (126973695); [histone H3]-lysine27 N-trimethyltransferase EZH2: E(z); [histone H3]-lysine36 N-dimethyltransferase SETMAR: 126971130.
* Protein N6,N6-dimethyl-L-lysine <=> Protein N6,N6,N6-trimethyl-L-lysine. S-Adenosyl-L-methionine + Protein N6,N6-dimethyl-L-lysine <=> S-Adenosyl-L-homocysteine + Protein N6,N6,N6-trimethyl-L-lysine (R04867, EC 2.1.1.354, 2.1.1.355, 2.1.1.356, 2.1.1.366). Catalysed by [histone H3]-lysine9 N-trimethyltransferase SUV39H: Eif2g; [histone H3]-lysine9 N-trimethyltransferase EHMT: G9a; [histone H3]-N6,N6-dimethyl-lysine9 N-methyltransferase: egg (126974695); [histone H3]-lysine4 N-trimethyltransferase SETD1: Set1; [histone H3]-lysine4/36 N-trimethyltransferase SMYD: Smyd3; [histone H3]-lysine27 N-trimethyltransferase EZH2: E(z).
* Glutaminyl-tRNA <=> L-Glutamyl-tRNA(Gln). Glutaminyl-tRNA + L-Glutamate + Orthophosphate + ADP <=> L-Glutamyl-tRNA(Gln) + L-Glutamine + ATP + H2O (R03905, EC 6.3.5.7). Catalysed by aspartyl-tRNA(Asn)/glutamyl-tRNA(Gln) amidotransferase subunit A: GatA (126972298); aspartyl-tRNA(Asn)/glutamyl-tRNA(Gln) amidotransferase subunit B: GatB (126976870).
* 3-Hydroxyisovaleryl-CoA <=> 3-Methylcrotonyl-CoA. 3-Hydroxyisovaleryl-CoA <=> 3-Methylcrotonyl-CoA + H2O (R04137, EC 4.2.1.17). Catalysed by enoyl-CoA hydratase: Echs1; enoyl-CoA hydratase / long-chain 3-hydroxyacyl-CoA dehydrogenase: Mtpalpha.
* 2-Acyl-1-alkyl-sn-glycero-3-phosphate <=> 1-Alkyl-2-acylglycerol. 2-Acyl-1-alkyl-sn-glycero-3-phosphate + H2O <=> 1-Alkyl-2-acylglycerol + Orthophosphate (R04162, EC 3.1.3.4). Catalysed by phospholipid phosphatase: 126972092, 126972095, 126972104, 126977994, 126978001, 126978003.
* Globoside <=> alpha-D-Galactosyl-(1->4)-beta-D-galactosyl-(1->4)-beta-D-glucosyl-(1<->1)-ceramide. alpha-D-Galactosyl-(1->4)-beta-D-galactosyl-(1->4)-beta-D-glucosyl-(1<->1)-ceramide + N-Acetyl-D-galactosamine <=> Globoside + H2O (R04184, EC 3.2.1.52). Catalysed by hexosaminidase: Hexo1, Hexo2, 126977952.
* (2S,3S)-3-Hydroxy-2-methylbutanoyl-CoA <=> 2-Methylacetoacetyl-CoA. (2S,3S)-3-Hydroxy-2-methylbutanoyl-CoA + NAD+ <=> 2-Methylacetoacetyl-CoA + NADH + H+ (R04203, EC 1.1.1.178, 1.1.1.35). Catalysed by 3-hydroxyacyl-CoA dehydrogenase: 3HCD, 126965319; 3-hydroxyacyl-CoA dehydrogenase / 3-hydroxy-2-methylbutyryl-CoA dehydrogenase: 126975470, 126978561.
* (2S,3S)-3-Hydroxy-2-methylbutanoyl-CoA <=> 2-Methylbut-2-enoyl-CoA. (2S,3S)-3-Hydroxy-2-methylbutanoyl-CoA <=> 2-Methylbut-2-enoyl-CoA + H2O (R04204, EC 4.2.1.17). Catalysed by enoyl-CoA hydratase: Echs1; enoyl-CoA hydratase / long-chain 3-hydroxyacyl-CoA dehydrogenase: Mtpalpha.
* 2-Methylbut-2-enoyl-CoA <=> (S)-2-Methylbutanoyl-CoA. (S)-2-Methylbutanoyl-CoA + Acceptor <=> 2-Methylbut-2-enoyl-CoA + Reduced acceptor (R03172, EC 1.3.8.1, 1.3.8.5, 1.3.8.7). Catalysed by butyryl-CoA dehydrogenase: Arc42; acyl-CoA dehydrogenase: Mcad; short-chain 2-methylacyl-CoA dehydrogenase: Acade.
* 2-Aminoethylphosphonate <=> CMP-2-aminoethylphosphonate. CTP + 2-Aminoethylphosphonate <=> Diphosphate + CMP-2-aminoethylphosphonate (R04247, EC 2.7.7.14). Catalysed by ethanolamine-phosphate cytidylyltransferase: Pect.
* CMP-2-aminoethylphosphonate <=> Diacylglyceryl-2-aminoethylphosphonate. CMP-2-aminoethylphosphonate + 1,2-Diacyl-sn-glycerol <=> CMP + Diacylglyceryl-2-aminoethylphosphonate (R04920, EC 2.7.8.1). Catalysed by ethanolaminephosphotransferase: 126967656, 126971000, 126971793; choline/ethanolamine phosphotransferase: bbc.
* O-1-Alk-1-enyl-2-acyl-sn-glycero-3-phosphoethanolamine <=> 1-Alkyl-2-acylglycerophosphoethanolamine. 1-Alkyl-2-acylglycerophosphoethanolamine + 2 Ferrocytochrome b5 + Oxygen + 2 H+ <=> O-1-Alk-1-enyl-2-acyl-sn-glycero-3-phosphoethanolamine + 2 Ferricytochrome b5 + 2 H2O (R04571, EC 1.14.19.77). Catalysed by plasmanylethanolamine desaturase: Kua (126972849).
* O-1-Alk-1-enyl-2-acyl-sn-glycero-3-phosphoethanolamine <=> 1-Alkenyl-2-acylglycerol. O-1-Alk-1-enyl-2-acyl-sn-glycero-3-phosphoethanolamine + CMP <=> 1-Alkenyl-2-acylglycerol + CDP-ethanolamine (R07384, EC 2.7.8.1). Catalysed by ethanolaminephosphotransferase: 126967656, 126971000, 126971793; choline/ethanolamine phosphotransferase: bbc.
* O-1-Alk-1-enyl-2-acyl-sn-glycero-3-phosphoethanolamine <=> 2-Acyl-1-(1-alkenyl)-sn-glycero-3-phosphate. O-1-Alk-1-enyl-2-acyl-sn-glycero-3-phosphoethanolamine + H2O <=> 2-Acyl-1-(1-alkenyl)-sn-glycero-3-phosphate + Ethanolamine (R07385, EC 3.1.4.4). Catalysed by phospholipase D1/2: Pld; phospholipase D3/4: 126977243.
* Phosphatidylinositol-3,4,5-trisphosphate <=> 1-Phosphatidyl-D-myo-inositol 4,5-bisphosphate. Phosphatidylinositol-3,4,5-trisphosphate + H2O <=> 1-Phosphatidyl-D-myo-inositol 4,5-bisphosphate + Orthophosphate (R04513, EC 3.1.3.67). Catalysed by phosphatidylinositol-3,4,5-trisphosphate 3-phosphatase and dual-specificity protein phosphatase PTEN: Pten.
* Phosphatidylinositol-3,4,5-trisphosphate <=> 1-Phosphatidyl-D-myo-inositol 4,5-bisphosphate. ATP + 1-Phosphatidyl-D-myo-inositol 4,5-bisphosphate <=> ADP + Phosphatidylinositol-3,4,5-trisphosphate (R04545, EC 2.7.1.153). Catalysed by phosphatidylinositol-4,5-bisphosphate 3-kinase catalytic subunit alpha/beta/delta: Pi3K92E (126970529).
* N-Acetyl-D-galactosaminyl-(N-acetylneuraminyl)-D-galactosyl-D-glucosylceramide <=> GM3. N-Acetyl-D-galactosaminyl-(N-acetylneuraminyl)-D-galactosyl-D-glucosylceramide + H2O <=> GM3 + N-Acetyl-D-galactosamine (R04586, EC 3.2.1.52). Catalysed by hexosaminidase: Hexo1, Hexo2, 126977952.
* 5-Hydroxyindoleacetaldehyde <=> 5-Hydroxyindoleacetate. 5-Hydroxyindoleacetaldehyde + NAD+ + H2O <=> 5-Hydroxyindoleacetate + H+ + NADH (R04903, EC 1.2.1.3). Catalysed by aldehyde dehydrogenase (NAD+): 126965518, Aldh; aldehyde dehydrogenase family 7 member A1: Aldh7A1.
* 5-Hydroxykynurenamine <=> 5-Hydroxykynurenine. 5-Hydroxykynurenamine + CO2 <=> 5-Hydroxykynurenine (R04909, EC 4.1.1.28). Catalysed by aromatic-L-amino-acid/L-tryptophan decarboxylase: 126968928, 126968936.
* Se-Methyl-L-selenocysteine <=> Methaneselenol. Se-Methyl-L-selenocysteine + H2O <=> Pyruvate + Ammonia + Methaneselenol (R09366, EC 4.4.1.1, 4.4.1.13). Catalysed by kynurenine---oxoglutarate transaminase / cysteine-S-conjugate beta-lyase / glutamine---phenylpyruvate transaminase: Kyat; cystathionine gamma-lyase: 126966596, Cth.
* L-Selenocystathionine <=> Selenohomocysteine. L-Selenocystathionine + H2O <=> Selenohomocysteine + Ammonia + Pyruvate (R04941, EC 4.4.1.13). Catalysed by kynurenine---oxoglutarate transaminase / cysteine-S-conjugate beta-lyase / glutamine---phenylpyruvate transaminase: Kyat.
* L-Selenomethionine <=> Methaneselenol. L-Selenomethionine + H2O <=> Methaneselenol + Ammonia + 2-Oxobutanoate (R04770, EC 4.4.1.1). Catalysed by cystathionine gamma-lyase: 126966596, Cth.
* L-Selenomethionine <=> Selenomethionyl-tRNA(Met). ATP + L-Selenomethionine + tRNA(Met) <=> AMP + Diphosphate + Selenomethionyl-tRNA(Met) (R04773, EC 6.1.1.10). Catalysed by methionyl-tRNA synthetase: MetRS (126968300), MetRS-m (126972387).
* D-Urobilinogen <=> Bilirubin beta-diglucuronide. Bilirubin beta-diglucuronide + 2 H2O + 3 Reduced acceptor <=> D-Urobilinogen + 2 D-Glucuronate + 3 Acceptor (R04979, EC 3.2.1.31). Catalysed by beta-glucuronidase: 126975938.
* GA2 <=> Lactosylceramide. GA2 + H2O <=> Lactosylceramide + N-Acetyl-D-galactosamine (R03492, EC 3.2.1.52). Catalysed by hexosaminidase: Hexo1, Hexo2, 126977952.
* trans-3-Chloroacrylic acid <=> trans-3-Chloroallyl aldehyde. trans-3-Chloroallyl aldehyde + H2O <=> trans-3-Chloroacrylic acid + 2 H+ (R05237, EC 1.2.1.3). Catalysed by aldehyde dehydrogenase (NAD+): 126965518, Aldh.
* trans-3-Chloroallyl aldehyde <=> trans-3-Chloro-2-propene-1-ol. trans-3-Chloro-2-propene-1-ol + NAD+ <=> trans-3-Chloroallyl aldehyde + NADH + H+ (R05233, EC 1.1.1.1). Catalysed by S-(hydroxymethyl)glutathione dehydrogenase / alcohol dehydrogenase: Fdh.
* cis-3-Chloroacrylic acid <=> cis-3-Chloroallyl aldehyde. cis-3-Chloroallyl aldehyde + H2O <=> cis-3-Chloroacrylic acid + 2 H+ (R05238, EC 1.2.1.3). Catalysed by aldehyde dehydrogenase (NAD+): 126965518, Aldh.
* cis-3-Chloroallyl aldehyde <=> cis-3-Chloro-2-propene-1-ol. cis-3-Chloro-2-propene-1-ol + NAD+ <=> cis-3-Chloroallyl aldehyde + NADH + H+ (R05234, EC 1.1.1.1). Catalysed by S-(hydroxymethyl)glutathione dehydrogenase / alcohol dehydrogenase: Fdh.
* Chloroacetic acid <=> Chloroacetaldehyde. Chloroacetaldehyde + NAD+ + H2O <=> Chloroacetic acid + NADH + H+ (R05286, EC 1.2.1.3). Catalysed by aldehyde dehydrogenase (NAD+): 126965518, Aldh.
* Reduced riboflavin <=> Riboflavin. Reduced riboflavin + NADP+ <=> Riboflavin + NADPH + H+ (R05707, EC 1.5.1.30). Catalysed by biliverdin reductase / flavin reductase: 126964809.
* Forssman antigen <=> Globoside. H2O + Forssman antigen <=> N-Acetyl-D-galactosamine + Globoside (R05966, EC 3.2.1.49). Catalysed by alpha-N-acetylgalactosaminidase: 126970994.
* Sialyl-3-paragloboside <=> IV3NeuAc,III3Fuc-nLc4Cer. GDP-L-fucose + Sialyl-3-paragloboside <=> GDP + IV3NeuAc,III3Fuc-nLc4Cer (R06075, EC 2.4.1.65). Catalysed by galactoside alpha-1,3-fucosyltransferase 5: 126979003.
* L-Allothreonine <=> Glycine. L-Allothreonine <=> Glycine + Acetaldehyde (R06171, EC 4.1.2.48). Catalysed by threonine aldolase: 126969639.
* D-Arabitol <=> D-Xylulose. D-Arabitol + NADP+ <=> D-Xylulose + NADPH + H+ (R07143, EC 1.1.1.287). Catalysed by D-arabinitol dehydrogenase (NADP+): 126965253.
* D-Arabitol <=> D-Ribulose. D-Arabitol + NADP+ <=> D-Ribulose + NADPH + H+ (R07144, EC 1.1.1.287). Catalysed by D-arabinitol dehydrogenase (NADP+): 126965253.
* 1-(1-Alkenyl)-sn-glycero-3-phosphoethanolamine <=> O-1-Alk-1-enyl-2-acyl-sn-glycero-3-phosphoethanolamine. O-1-Alk-1-enyl-2-acyl-sn-glycero-3-phosphoethanolamine + H2O <=> 1-(1-Alkenyl)-sn-glycero-3-phosphoethanolamine + Carboxylate (R07379, EC 3.1.1.4). Catalysed by secretory phospholipase A2: GXIVsPLA2, 126967612, 126973404, 126974354; phospholipase B1, membrane-associated: 126976694; calcium-independent phospholipase A2: iPLA2-VIA.
* 9-cis-Retinal <=> 9-cis-Retinoic acid. 9-cis-Retinal + NAD+ + H2O <=> 9-cis-Retinoic acid + NADH + H+ (R08385, EC 1.2.1.36). Catalysed by retinal dehydrogenase: 126979791.
* 9-cis-Retinol <=> 9-cis-Retinal. 9-cis-Retinol + NADP+ <=> 9-cis-Retinal + NADPH + H+ (R08383, EC 1.1.1.-). Catalysed by dehydrogenase/reductase SDR family member 4: Dhrs4; retinol dehydrogenase 12: 126964671, 126966057, 126966215, 126967215, 126969690, 126969726, 126970015, 126975597.
* N-Acetyl-D-galactosamine <=> N-Acetyl-alpha-D-galactosamine 1-phosphate. N-Acetyl-D-galactosamine + ATP <=> N-Acetyl-alpha-D-galactosamine 1-phosphate + ADP (R08967, EC 2.7.1.157). Catalysed by N-acetylgalactosamine kinase: Galk (126976398).
* Prostaglandin F2alpha <=> Prostaglandin H2. Thioredoxin + Prostaglandin H2 <=> Thioredoxin disulfide + Prostaglandin F2alpha (R09506, EC 1.11.1.20). Catalysed by prostamide/prostaglandin F2alpha synthase: 126976577.
* FADH2 <=> FAD. FAD + NADPH + H+ <=> FADH2 + NADP+ (R09520, EC 1.5.1.30). Catalysed by biliverdin reductase / flavin reductase: 126964809.
* Phosphatidylinositol-3,4,5-trisphosphate <=> 1-Phosphatidyl-1D-myo-inositol 3,4-bisphosphate. Phosphatidylinositol-3,4,5-trisphosphate + H2O <=> 1-Phosphatidyl-1D-myo-inositol 3,4-bisphosphate + Orthophosphate (R09827, EC 3.1.3.36). Catalysed by inositol polyphosphate 5-phosphatase INPP5B/F: Ocrl; inositol polyphosphate 5-phosphatase INPP5E: INPP5E; synaptojanin: Synj.
* Leukotriene C4 <=> Leukotriene D4. Leukotriene C4 + H2O <=> Leukotriene D4 + L-Glutamate (R09875, EC 3.4.19.14). Catalysed by gamma-glutamyltranspeptidase / glutathione hydrolase / leukotriene-C4 hydrolase: 126977386, 126979400.
* 1D-chiro-Inositol <=> 1-Keto-D-chiro-inositol. 1D-chiro-Inositol + NAD+ <=> 1-Keto-D-chiro-inositol + NADH + H+ (R09951, EC 1.1.1.369). Catalysed by myo-inositol 2-dehydrogenase / D-chiro-inositol 1-dehydrogenase: 126973705.
* 2,3-Epoxymenaquinone <=> Menaquinol. 2,3-Epoxymenaquinone + Gla protein + H2O <=> Menaquinol + Gla protein precursor + CO2 + Oxygen (R09991, EC 4.1.1.90). Catalysed by vitamin K-dependent gamma-carboxylase: 126973045.
* 2,3-Epoxymenaquinone <=> Menaquinone. 2,3-Epoxymenaquinone + Dithiothreitol <=> Menaquinone + Oxidized dithiothreitol + H2O (R09992, EC 1.17.4.4). Catalysed by vitamin-K-epoxide reductase (warfarin-sensitive): Vkor.
* Very-long-chain (3R)-3-hydroxyacyl-CoA <=> Very-long-chain 3-oxoacyl-CoA. Very-long-chain (3R)-3-hydroxyacyl-CoA + NADP+ <=> Very-long-chain 3-oxoacyl-CoA + NADPH + H+ (R10826, EC 1.1.1.330). Catalysed by 17beta-estradiol 17-dehydrogenase / very-long-chain 3-oxoacyl-CoA reductase: spidey.
* Very-long-chain (3R)-3-hydroxyacyl-CoA <=> Very-long-chain trans-2,3-dehydroacyl-CoA. Very-long-chain (3R)-3-hydroxyacyl-CoA <=> Very-long-chain trans-2,3-dehydroacyl-CoA + H2O (R10827, EC 4.2.1.134). Catalysed by very-long-chain (3R)-3-hydroxyacyl-CoA dehydratase: Hacd2 (126968818), Hacd1 (126971463).
* 1-Phosphatidyl-1D-myo-inositol 3,5-bisphosphate <=> 1-Phosphatidyl-1D-myo-inositol 5-phosphate. 1-Phosphatidyl-1D-myo-inositol 3,5-bisphosphate + H2O <=> 1-Phosphatidyl-1D-myo-inositol 5-phosphate + Orthophosphate (R10928, EC 3.1.3.95). Catalysed by myotubularin-related protein 1/2: mtm (126965674); myotubularin-related protein 3/4: 126966448.
* 1-Phosphatidyl-1D-myo-inositol 5-phosphate <=> 1-Phosphatidyl-D-myo-inositol 4,5-bisphosphate. ATP + 1-Phosphatidyl-1D-myo-inositol 5-phosphate <=> ADP + 1-Phosphatidyl-D-myo-inositol 4,5-bisphosphate (R05803, EC 2.7.1.149). Catalysed by 1-phosphatidylinositol-5-phosphate 4-kinase: PIP4K (126968808).
* (S)-2-Aminobutanoate <=> 2-Oxobutanoate. (S)-2-Aminobutanoate + 2-Oxoglutarate <=> 2-Oxobutanoate + L-Glutamate (R10991, EC 2.6.1.42). Catalysed by branched-chain amino acid aminotransferase: Bcat.
* (S)-2-Aminobutanoate <=> 2-Oxobutanoate. L-Alanine + 2-Oxobutanoate <=> Pyruvate + (S)-2-Aminobutanoate (R10992, EC 2.6.1.44). Catalysed by alanine-glyoxylate transaminase / (R)-3-amino-2-methylpropionate-pyruvate transaminase: 126965340.
* (S)-2-Aminobutanoate <=> gamma-L-Glutamyl-L-2-aminobutyrate. ATP + L-Glutamate + (S)-2-Aminobutanoate <=> ADP + Orthophosphate + gamma-L-Glutamyl-L-2-aminobutyrate (R10993, EC 6.3.2.2). Catalysed by glutamate---cysteine ligase catalytic subunit: Gclc; glutamate---cysteine ligase regulatory subunit: Gclm.
* gamma-L-Glutamyl-L-2-aminobutyrate <=> Ophthalmate. ATP + gamma-L-Glutamyl-L-2-aminobutyrate + Glycine <=> ADP + Orthophosphate + Ophthalmate (R10994, EC 6.3.2.3). Catalysed by glutathione synthase: 126970992.
* 1-Phosphatidyl-1D-myo-inositol 3,5-bisphosphate <=> 1-Phosphatidyl-1D-myo-inositol 3-phosphate. 1-Phosphatidyl-1D-myo-inositol 3,5-bisphosphate + H2O <=> 1-Phosphatidyl-1D-myo-inositol 3-phosphate + Orthophosphate (R12124, EC 3.1.3.-). Catalysed by phosphatidylinositol 3,5-bisphosphate 5-phosphatase: FIG4 (126971573).
* Polyprenol <=> Dolichol. Dolichol + NADP+ <=> Polyprenol + NADPH + H+ (R12299, EC 1.3.1.94). Catalysed by 3-oxo-5-alpha-steroid 4-dehydrogenase 3 / polyprenol reductase: 126977023.
* Dolichol <=> Dolichyl phosphate. CTP + Dolichol <=> CDP + Dolichyl phosphate (R01018, EC 2.7.1.108). Catalysed by dolichol kinase: Dolk (126968809).
* Dolichal <=> ditrans,polycis-Polyprenal. Dolichal + NADP+ <=> ditrans,polycis-Polyprenal + NADPH + H+ (R13444, EC 1.3.1.94). Catalysed by 3-oxo-5-alpha-steroid 4-dehydrogenase 3 / polyprenol reductase: 126977023.
* C22972 <=> C22966 + Hexadecanoic acid. C22972 + H2O <=> C22966 + Hexadecanoic acid (R12687, EC 3.-.-.-). Catalysed by GPI inositol-deacylase: PGAP1.
* C22966 <=> C22967. C22966 + H2O <=> C22967 + Unsaturated fatty acid (R13395, EC 3.1.1.-). Catalysed by post-GPI attachment to proteins factor 3: PGAP3.
* (GalNAc)1 (GlcN)1 (Man)3 (EtN)2 (P)2 (protein)1 (Ino-P)1 <=> (Gal)1 (GalNAc)1 (GlcN)1 (Man)3 (EtN)2 (P)2 (protein)1 (Ino-P)1. UDP-D-galactose + G13350 <=> UDP + G13351 (R13391, EC 2.4.1.62). Catalysed by ganglioside galactosyltransferase: 126969804.
* Acyl-[acyl-carrier protein] + Malonyl-[acyl-carrier protein] <=> 3-Oxoacyl-[acyl-carrier protein] + CO2 + Acyl-carrier protein (R02768, EC 2.3.1.179). Catalysed by 3-oxoacyl-[acyl-carrier-protein] synthase II: 126969073.

Other genes on the map
* RFeSP (126967102): cytochrome b-c1 complex subunit Rieske, mitochondrial [K00411; EC 7.1.1.8]
* 126979079: cytochrome b-c1 complex subunit Rieske, mitochondrial-like [K00411; EC 7.1.1.8]
* Cyt-c1 (126966532): cytochrome c1, heme protein, mitochondrial [K00413]
* UQCR-C2 (126970162): cytochrome b-c1 complex subunit 2, mitochondrial-like [K00415]
* 126975789: cytochrome b-c1 complex subunit 6, mitochondrial-like [K00416]
* Uccr (126966442): cytochrome b-c1 complex subunit 7-like [K00417]
* 126970057: cytochrome b-c1 complex subunit 8-like [K00418]
* UQCR-Q (126973843): cytochrome b-c1 complex subunit 8-like [K00418]
* ox (126967799): cytochrome b-c1 complex subunit 9 [K00419]
* Uqcr11 (126975790): uncharacterized protein LOC126975790 [K00420]
* DESAT4 (126965461): acyl-CoA Delta-9 desaturase-like [K00507; EC 1.14.19.1]
* 126971635: acyl-CoA Delta-9 desaturase-like [K00507; EC 1.14.19.1]
* 126971636: acyl-CoA Delta-9 desaturase-like [K00507; EC 1.14.19.1]
* Desat3 (126971643): acyl-CoA Delta-9 desaturase-like isoform X1 [K00507; EC 1.14.19.1]
* BmorPDSN (126971649): acyl-CoA Delta-9 desaturase isoform X1 [K00507; EC 1.14.19.1]
* 126971698: acyl-CoA Delta-9 desaturase-like [K00507; EC 1.14.19.1]
* 126973174: acyl-CoA Delta(11) desaturase-like [K00507; EC 1.14.19.1]
* 126977894: acyl-CoA Delta-9 desaturase-like [K00507; EC 1.14.19.1]
* 126979772: stearoyl-CoA desaturase 5-like isoform X1 [K00507; EC 1.14.19.1]
* 126979775: acyl-CoA Delta-9 desaturase-like isoform X1 [K00507; EC 1.14.19.1]
* 126979786: acyl-CoA Delta-9 desaturase-like [K00507; EC 1.14.19.1]
* Hsepi (126965641): D-glucuronyl C5-epimerase B isoform X1 [K01793; EC 5.1.3.17]
* ATPsynB (126975635): ATP synthase subunit b, mitochondrial [K02127]
* ATPsynC (126966762): ATP synthase lipid-binding protein, mitochondrial [K02128]
* ATPsynE (126973373): ATP synthase subunit e, mitochondrial [K02129]
* ATPsynF (126969512): putative ATP synthase subunit f, mitochondrial [K02130]
* ATPsynCF6 (126965200): ATP synthase-coupling factor 6, mitochondrial [K02131]
* blw (126972038): ATP synthase subunit alpha, mitochondrial [K02132]
* 126965019: ATP synthase subunit beta, mitochondrial-like [K02133; EC 7.1.2.2]
* Atpsyn-beta (126965021): ATP synthase subunit beta, mitochondrial [K02133; EC 7.1.2.2]
* 126979048: ATP synthase subunit beta, mitochondrial-like [K02133; EC 7.1.2.2]
* ATPsyndelta (126965465): ATP synthase subunit delta, mitochondrial [K02134]
* sun (126968251): protein stunted-like isoform X1 [K02135]
* 126978831: protein stunted-like [K02135]
* ATPsyngamma (126968420): ATP synthase subunit gamma, mitochondrial [K02136]
* 126978298: ATP synthase subunit gamma, mitochondrial-like isoform X1 [K02136]
* 126966821: ATP synthase subunit O, mitochondrial-like [K02137]
* ATPsynO (126972244): ATP synthase subunit O, mitochondrial [K02137]
* ATPsynD (126966122): ATP synthase subunit d, mitochondrial [K02138]
* 126972573: ATP synthase subunit d, mitochondrial-like [K02138]
* ATPsynG (126976455): ATP synthase subunit g, mitochondrial [K02140]
* VhaSFD (126977478): V-type proton ATPase subunit H isoform X1 [K02144]
* 126966705: V-type proton ATPase catalytic subunit A [K02145; EC 7.1.2.2]
* VhaAC39-1 (126968968): V-type proton ATPase subunit d [K02146]
* Vha55 (126977257): V-type proton ATPase subunit B [K02147]
* Vha44 (126968412): V-type proton ATPase subunit C [K02148]
* 126968834: V-type proton ATPase subunit D-like [K02149]
* 126974138: V-type proton ATPase subunit D [K02149]
* Vha26 (126970537): V-type proton ATPase subunit E [K02150]
* Vha14-1 (126975730): V-type proton ATPase subunit F [K02151]
* Vha13 (126967430): V-type proton ATPase subunit G [K02152]
* 126973372: V-type proton ATPase subunit e 2-like [K02153]
* 126973374: V-type proton ATPase subunit e 2-like [K02153]
* 126967158: V-type proton ATPase 116 kDa subunit a 1-like isoform X1 [K02154]
* Vha100-2 (126968628): V-type proton ATPase 116 kDa subunit a 1 [K02154]
* Vha100-1 (126976681): V-type proton ATPase 116 kDa subunit a 1 isoform X1 [K02154]
* 126979033: V-type proton ATPase 116 kDa subunit a 1-like isoform X1 [K02154]
* VATPc (126977028): V-type proton ATPase 16 kDa proteolipid subunit c [K02155]
* 126970584: LOW QUALITY PROTEIN: cytochrome c oxidase subunit 1-like [K02256; EC 7.1.1.9]
* 126973512: LOW QUALITY PROTEIN: cytochrome c oxidase subunit 1-like [K02256; EC 7.1.1.9]
* Cox11 (126976457): cytochrome c oxidase assembly protein COX11, mitochondrial [K02258]
* 126973514: LOW QUALITY PROTEIN: cytochrome c oxidase subunit 2-like [K02261]
* 126973511: LOW QUALITY PROTEIN: cytochrome c oxidase subunit 3-like [K02262]
* 126977192: LOW QUALITY PROTEIN: cytochrome c oxidase subunit 3-like [K02262]
* 126967427: cytochrome c oxidase subunit 4 isoform 1, mitochondrial-like [K02263]
* 126967429: cytochrome c oxidase subunit 4 isoform 1, mitochondrial-like [K02263]
* COX5A (126968760): cytochrome c oxidase subunit 5A, mitochondrial [K02264]
* 126969952: cytochrome c oxidase subunit 5B, mitochondrial-like [K02265]
* 126976733: cytochrome c oxidase subunit 5B, mitochondrial-like [K02265]
* 126979484: cytochrome c oxidase subunit 6A, mitochondrial-like [K02266]
* COX6B (126976649): uncharacterized protein LOC126976649 [K02267]
* cype (126969955): cytochrome c oxidase subunit 6C [K02268]
* 126971482: cytochrome c oxidase subunit 7C, mitochondrial-like [K02272]
* 126977920: uncharacterized protein LOC126977920 [K02273]
* Oscillin (126978229): glucosamine-6-phosphate isomerase isoform X1 [K02564; EC 3.5.99.6]
* sfl (126968267): bifunctional heparan sulfate N-deacetylase/N-sulfotransferase [K02577; EC 3.5.1.-, 2.8.2.8]
* 126977395: acetyl-coenzyme A transporter 1 isoform X1 [K03372; EC 2.3.1.-]
* VhaPPA1-1 (126977073): V-type proton ATPase 21 kDa proteolipid subunit c'' [K03661]
* 126973603: uncharacterized protein LOC126973603 [K03662]
* VhaAC45 (126973607): V-type proton ATPase subunit S1 [K03662]
* ND-18 (126977856): NADH dehydrogenase [ubiquinone] iron-sulfur protein 4, mitochondrial [K03937]
* ND-13A (126972887): NADH dehydrogenase [ubiquinone] iron-sulfur protein 6, mitochondrial [K03939]
* ND-MLRQ (126974393): cytochrome c oxidase subunit NDUFA4 [K03948]
* ND-13B (126977327): NADH dehydrogenase [ubiquinone] 1 alpha subcomplex subunit 5 [K03949]
* ND-B14 (126976517): NADH dehydrogenase [ubiquinone] 1 alpha subcomplex subunit 6 [K03950]
* 126976518: NADH dehydrogenase [ubiquinone] 1 alpha subcomplex subunit 6-like [K03950]
* 126972370: NADH dehydrogenase [ubiquinone] 1 alpha subcomplex subunit 8-like [K03952]
* ND-19 (126975105): NADH dehydrogenase [ubiquinone] 1 alpha subcomplex subunit 8 [K03952]
* ND-39 (126973702): NADH dehydrogenase [ubiquinone] 1 alpha subcomplex subunit 9, mitochondrial [K03953]
* ND-42 (126969852): NADH dehydrogenase [ubiquinone] 1 alpha subcomplex subunit 10, mitochondrial [K03954]
* ND-ACP (126979581): acyl carrier protein, mitochondrial isoform X1 [K03955]
* ND-B14.7 (126972124): NADH dehydrogenase [ubiquinone] 1 alpha subcomplex subunit 11 [K03956]
* 126978018: NADH dehydrogenase [ubiquinone] 1 alpha subcomplex subunit 11-like [K03956]
* ND-MNLL (126979103): NADH dehydrogenase [ubiquinone] 1 beta subcomplex subunit 1 [K03957]
* ND-SGDH (126973790): NADH dehydrogenase [ubiquinone] 1 beta subcomplex subunit 5, mitochondrial [K03961]
* ND-B17 (126977322): NADH dehydrogenase [ubiquinone] 1 beta subcomplex subunit 6 [K03962]
* ND-B18 (126969886): NADH dehydrogenase [ubiquinone] 1 beta subcomplex subunit 7 [K03963]
* ND-ASHI (126971905): NADH dehydrogenase [ubiquinone] 1 beta subcomplex subunit 8, mitochondrial [K03964]
* 126969954: NADH dehydrogenase [ubiquinone] 1 beta subcomplex subunit 9-like [K03965]
* ND-B22 (126971993): NADH dehydrogenase [ubiquinone] 1 beta subcomplex subunit 9 [K03965]
* ND-PDSW (126973505): NADH dehydrogenase [ubiquinone] 1 beta subcomplex subunit 10 [K03966]
* GAA1 (126967407): glycosylphosphatidylinositol anchor attachment 1 protein [K05289]
* PIG-K (126971953): putative GPI-anchor transamidase [K05290]
* PIG-S (126969731): GPI transamidase component PIG-S isoform X1 [K05291]
* PIG-T (126969353): GPI transamidase component PIG-T [K05292]
* PIG-U (126966326): phosphatidylinositol glycan anchor biosynthesis class U protein [K05293]
* 126966283: cytochrome c [K08738]
* NP15.6 (126965128): NADH dehydrogenase [ubiquinone] 1 beta subcomplex subunit 11, mitochondrial [K11351]
* ND-B17.2 (126968356): probable NADH dehydrogenase [ubiquinone] 1 alpha subcomplex subunit 12 [K11352]
* 126978800: probable NADH dehydrogenase [ubiquinone] 1 alpha subcomplex subunit 12 [K11352]
* ND-B16.6 (126968841): NADH dehydrogenase [ubiquinone] 1 alpha subcomplex subunit 13 [K11353]
* Cyp307a1 (126978031): cytochrome P450 307a1-like [K14939]
* Pfrx (126979536): 6-phosphofructo-2-kinase/fructose-2, 6-bisphosphatase isoform X1 [K19029; EC 2.7.1.105, 3.1.3.46]
* 126970438: aromatic-L-amino-acid decarboxylase-like [K22329; EC 4.1.1.25]
* 126970696: aromatic-L-amino-acid decarboxylase-like [K22329; EC 4.1.1.25]
* Faah (126979778): fumarylacetoacetate hydrolase domain-containing protein 2 [K29029; EC 5.3.2.2]

Name of this pathway: Metabolic pathways - Leptidea sinapis (Wood White)
KEGG pathway lsin01100

Modules complete in this genome
* Serine biosynthesis, glycerate-3P => serine (M00020)
* GABA (gamma-Aminobutyrate) shunt (M00027)
* C10-C20 isoprenoid biosynthesis, non-plant eukaryotes (M00367)
* Methionine degradation (M00035)
* Ubiquinone biosynthesis, eukaryotes, 4-hydroxybenzoate + polyprenyl-PP => ubiquinone (M00128)
* Pyrimidine degradation, uracil => beta-alanine, thymine => 3-aminoisobutanoate (M00046)
* De novo purine biosynthesis, PRPP + glutamine => IMP (M00048)
* Adenine ribonucleotide biosynthesis, IMP => ADP,ATP (M00049)
* Guanine ribonucleotide biosynthesis, IMP => GDP,GTP (M00050)
* Pyrimidine ribonucleotide biosynthesis, UMP => UDP/UTP,CDP/CTP (M00052)
* Inositol phosphate metabolism, PI=> PIP2 => Ins(1,4,5)P3 => Ins(1,3,4,5)P4 (M00130)
* Inositol phosphate metabolism, Ins(1,3,4)P3 => phytate (M00132)
* Polyamine biosynthesis, arginine => ornithine => putrescine (M00134)
* Lysine degradation, lysine => saccharopine => acetoacetyl-CoA (M00032)
* Deoxyribonucleotide biosynthesis, ADP/GDP/CDP/UDP => dATP/dGTP/dCTP/dUTP (M00053)
* Leucine degradation, leucine => acetoacetate + acetyl-CoA (M00036)
* beta-Oxidation, acyl-CoA synthesis (M00086)
* C1-unit interconversion, eukaryotes (M00141)
* N-glycan precursor biosynthesis (M00055)
* Glycosaminoglycan biosynthesis, linkage tetrasaccharide (M00057)
* Glycosaminoglycan biosynthesis, heparan sulfate backbone (M00059)
* Cysteine biosynthesis, homocysteine + serine => cysteine (M00338)
* Tyrosine degradation, tyrosine => homogentisate (M00044)
* Succinate dehydrogenase (ubiquinone) (M00148)
* Citrate cycle, first carbon oxidation, oxaloacetate => 2-oxoglutarate (M00010)
* Citrate cycle, second carbon oxidation, 2-oxoglutarate => oxaloacetate (M00011)
* Glycolysis, core module involving three-carbon compounds (M00002)
* Gluconeogenesis, oxaloacetate => fructose-6P (M00003)
* Pentose phosphate pathway (Pentose phosphate cycle) (M00004)
* PRPP biosynthesis, ribose-5P => PRPP (M00005)
* Pentose phosphate pathway, oxidative phase, glucose-6P => ribulose-5P (M00006)
* Glycolysis (Embden-Meyerhof pathway), glucose => pyruvate (M00001)
* Glutathione biosynthesis, glutamate => glutathione (M00118)
* Fatty acid elongation in endoplasmic reticulum (M00415)
* Pentose phosphate pathway, non-oxidative phase, fructose-6P => ribose-5P (M00007)
* Citrate cycle (TCA cycle, Krebs cycle) (M00009)
* Malonate semialdehyde pathway, propanoyl-CoA => acetyl-CoA (M00013)
* Glucuronate pathway (uronate pathway) (M00014)
* Proline biosynthesis, glutamate => proline (M00015)
* Coenzyme A biosynthesis, pantothenate => CoA (M00120)
* C5 isoprenoid biosynthesis, mevalonate pathway (M00095)
* Acylglycerol degradation (M00098)
* Sphingosine biosynthesis (M00099)
* Sphingosine degradation (M00100)
* UDP-Glc biosynthesis, Glc => UDP-Glc (M00549)
* Glycine cleavage system (M00621)
* Galactose degradation, Leloir pathway, galactose => alpha-D-glucose-1P (M00632)
* UDP-Gal biosynthesis, Gal => UDP-Gal (M00554)
* N-glycosylation by oligosaccharyltransferase (M00072)
* N-glycan precursor trimming (M00073)
* V-type ATPase, eukaryotes (M00160)
* Fatty acid biosynthesis, initiation (M00082)
* Fatty acid biosynthesis, elongation (M00083)
* Pyruvate oxidation, pyruvate => acetyl-CoA (M00307)
* Fatty acid elongation in mitochondria (M00085)
* beta-Oxidation (M00087)
* Triacylglycerol biosynthesis (M00089)
* Phosphatidylcholine (PC) biosynthesis, choline => PC (M00090)
* Phosphatidylethanolamine (PE) biosynthesis, ethanolamine => PE (M00092)
* Ceramide biosynthesis (M00094)
* beta-Oxidation, peroxisome, VLCFA (M00861)
* Heme biosynthesis, animals and fungi, glycine => heme (M00868)
* Tetrahydrobiopterin biosynthesis, GTP => BH4 (M00842)
* Arginine biosynthesis, ornithine => arginine (M00844)
* Glycogen degradation, glycogen => glucose-6P (M00855)
* Lipoic acid biosynthesis, eukaryotes, octanoyl-ACP => dihydrolipoyl-H (M00882)
* Lipoic acid biosynthesis, animals and bacteria, octanoyl-ACP => dihydrolipoyl-H => dihydrolipoyl-E2 (M00883)
* Molybdenum cofactor biosynthesis, GTP => molybdenum cofactor (M00880)
* UDP-GlcNAc biosynthesis, eukaryotes, Fru-6P => UDP-GlcNAc (M00892)
* Pyrimidine deoxyribonucleotide biosynthesis, UDP => dTTP (M00938)
* Proline degradation, proline => glutamate (M00970)
* Proline metabolism (M00972)
* Guanine ribonucleotide degradation, GMP => Urate (M00959)
* Adenine ribonucleotide degradation, AMP => Urate (M00958)
* GDP-L-Fuc biosynthesis, GDP-Man => GDP-L-Fuc (M01016)
* GPI-anchor remodeling (M00983)
* Molting hormone biosynthesis, insects, 2,22,25-trideoxyecdysone => ecdysone => 20-hydroxyecdysone (M01013)
* UDP-GlcNAc biosynthesis, GlcNAc => UDP-GlcNAc (M01003)
* GDP-Man biosynthesis, Man => GDP-Man (M01015)
* Juvenile hormone biosynthesis, insects, farnesyl-PP => juvenile hormone III (M01047)
* GDP-Man biosynthesis, Fru-6P => GDP-Man (M01000)
